One subsystem of Pseudomonas_SEED_model (gregmedlock/psy_recon), a genome-scale metabolic model of an organism or community that the file does not name: 12 reactions and 13 genes.
The model file names no subsystems; reactions are grouped by the subsystem or pathway that their identifiers have in BiGG, VMH, KEGG or MetaCyc, so a group may be only a fragment of its pathway.

1. (S)-lactaldehyde:NAD+ oxidoreductase, EC 1.2.1.-, 1.2.1.21, 1.2.1.22
   H2O + NAD + L-Lactaldehyde ⇌ NADH + 2 H+ + L-Lactate  (cytosol_0)
   Genes: AAO55409.1

2. S lactate acetaldehyde lyase formate forming, EC 4.1.2.36
   L-Lactate ⇌ Formate + Acetaldehyde  (cytosol_0)
   Genes: AAO54507.1

3. Lactaldehyde NAD plus 2 oxidoreductase, EC 1.2.1.23
   H2O + NAD + D-Lactaldehyde ⇌ NADH + 2 H+ + D-Lactate  (cytosol_0)
   Genes: AAO56182.1

4. S Lactoylglutathione hydrolase, EC 3.1.2.6
   H2O + (R)-S-Lactoylglutathione → GSH + H+ + D-Lactate  (cytosol_0)
   Genes: AAO57183.1

5. S Lactoylglutathione methylglyoxal lyase isomerizing, EC 4.4.1.5
   (R)-S-Lactoylglutathione ⇌ GSH + 2-Oxopropanal  (cytosol_0)
   Genes: AAO56593.1

6. Pyruvaldehyde:NAD+ oxidoreductase, EC 1.2.1.22, 1.2.1.23, 1.2.1.3
   H2O + NAD + 2-Oxopropanal ⇌ NADH + Pyruvate + 2 H+  (cytosol_0)
   Genes: AAO56182.1

7. ATP:pyruvate,water phosphotransferase, EC 2.7.9.2
   H2O + ATP + Pyruvate → Phosphate + AMP + Phosphoenolpyruvate + 3 H+  (cytosol_0)
   Genes: AAO58868.1 or AAO55806.1

8. phosphate oxaloacetate carboxy lyase adding phosphatephosphoenolpyruvate forming, EC 4.1.1.31
   Phosphate + Oxaloacetate + H+ ⇌ H2O + CO2 + Phosphoenolpyruvate  (cytosol_0)
   Genes: AAO55028.1

9. acetyl CoA glyoxylate C acetyltransferase thioester hydrolysing carboxymethyl forming, EC 2.3.3.9, 4.1.3.2
   H2O + Acetyl-CoA + Glyoxalate → CoA + H+ + L-Malate  (cytosol_0)
   Genes: AAO57033.1 or AAO54024.1

10. (S)-Malate:(acceptor) oxidoreductase, EC 1.1.5.4
   FAD + H+ + L-Malate ⇌ Oxaloacetate + FADH2  (cytosol_0)
   Genes: AAO54665.1

11. S malate NAD plus oxidoreductase decarboxylating, EC 1.1.1.38, 1.1.1.39
   NAD + L-Malate → NADH + CO2 + Pyruvate  (cytosol_0)
   Genes: AAO57390.1

12. (S)-Malate:NADP+ oxidoreductase(oxaloacetate-decarboxylating), EC 1.1.1.40
   NADP + L-Malate → NADPH + CO2 + Pyruvate  (cytosol_0)
   Genes: AAO58561.1

Genes: AAO54665.1, AAO56182.1, AAO58868.1, AAO55806.1, AAO55028.1, AAO55409.1, AAO57390.1, AAO58561.1, AAO54507.1, AAO57183.1, AAO57033.1, AAO54024.1, AAO56593.1

Subsystem: Pyruvate metabolism